SRR9220405.asm1 (Gibbons-Lab/2021_microbiome_course_data): Glutamate metabolism
Organism: an organism or community that the file does not name
9 reactions and 20 genes.
The model file names no subsystems; reactions are grouped by the subsystem or pathway that their identifiers have in BiGG, VMH, KEGG or MetaCyc, so a group may be only a fragment of its pathway.

1. Glutaminase, EC 1.4.1.13, 1.4.7.1, 3.5.1.2, 3.5.1.38, 4.3.3.6, 6.3.4.2, 6.3.5.2, 6.3.5.4, 6.3.5.5
   L-Glutamine + H2O → L-Glutamate + Ammonium  (periplasm)
   Genes: k141_126_18 or k141_172_155

2. UDP N acetylglucosamine diphosphorylase, EC 2.7.7.23
   N-Acetyl-D-glucosamine 1-phosphate + H+ + UTP ⇌ Diphosphate + UDP-N-acetyl-D-galactosamine  (cytosol)
   Genes: k141_95_65

3. Glutamine synthetase, EC 6.3.1.2
   ATP + L-Glutamate + Ammonium → ADP + L-Glutamine + H+ + Phosphate  (cytosol)
   Genes: k141_177_4 or k141_18_47

4. Glutaminase, EC 1.4.1.13, 1.4.7.1, 3.5.1.2, 3.5.1.38, 4.3.3.6, 6.3.4.2, 6.3.5.2, 6.3.5.4, 6.3.5.5
   L-Glutamine + H2O → L-Glutamate + Ammonium  (cytosol)
   Genes: k141_0_55 or k141_110_41 or k141_122_23 or k141_126_18 or k141_138_59 or k141_138_60 or k141_172_200 or k141_175_10

5. Glutamate Decarboxylase, EC 4.1.1.15
   L-Glutamate + H+ → 4-Aminobutanoate + CO2  (cytosol)
   Genes: k141_126_38 or k141_1_1

6. Glutamate dehydrogenase  NAD, EC 1.4.1.2, 1.4.1.3, 1.4.1.4
   L-Glutamate + H2O + Nicotinamide adenine dinucleotide ⇌ 2-Oxoglutarate + H+ + Nicotinamide adenine dinucleotide - reduced + Ammonium  (cytosol)
   Genes: k141_172_150

7. Glutamate dehydrogenase (NADP), EC 1.4.1.13, 1.4.1.3, 1.4.1.4
   L-Glutamate + H2O + Nicotinamide adenine dinucleotide phosphate ⇌ 2-Oxoglutarate + H+ + Nicotinamide adenine dinucleotide phosphate - reduced + Ammonium  (cytosol)
   Genes: k141_172_150 or (k141_184_195 and k141_184_196)

8. Glutamate synthase  NADH2, EC 1.4.1.14
   2-Oxoglutarate + L-Glutamine + H+ + Nicotinamide adenine dinucleotide - reduced → 2 L-Glutamate + Nicotinamide adenine dinucleotide  (cytosol)
   Genes: k141_110_41 or k141_184_195 or (k141_184_195 and k141_184_196) or (k141_126_287 and k141_184_195 and k141_78_186)

9. Glutamate synthase (NADPH), EC 1.4.1.13
   2-Oxoglutarate + L-Glutamine + H+ + Nicotinamide adenine dinucleotide phosphate - reduced → 2 L-Glutamate + Nicotinamide adenine dinucleotide phosphate  (cytosol)
   Genes: k141_110_41 or k141_184_195 or k141_184_196 or (k141_126_107 and k141_184_195) or (k141_184_195 and k141_184_196)